Glycine, serine and threonine metabolism in [Clostridium] asparagiforme == lavalense (metagenomic species pangenome msp_0360)
Subsystem of Gut microbiome atlas model msp_0360, a genome-scale metabolic model of [Clostridium] asparagiforme == lavalense (metagenomic species pangenome msp_0360). It holds 19 reactions.
The model file names no subsystems; reactions are grouped by the subsystem or pathway that their identifiers have in BiGG, VMH, KEGG or MetaCyc, so a group may be only a fragment of its pathway.

- CoA + L-2-Amino-acetoacetate → Acetyl-CoA + Glycine in the cytosol. Succinyl-CoA:glycine C-succinyl-transferase(decarboxylating) (EC 2.3.1.29, 2.3.1.37), no gene assigned.
- 2-Oxoglutarate + Glycine ⇌ L-Glutamate + Glyoxalate in the cytosol. Glycine:2-oxoglutarate aminotransferase (EC 2.6.1.4), no gene assigned.
- 2-Oxoglutarate + phosphoserine ⇌ L-Glutamate + 3-Phosphonooxypyruvate in the cytosol. 3-Phosphoserine:2-oxoglutarate aminotransferase (EC 2.6.1.52), no gene assigned.
- L-Glutamate + L-Aspartate4-semialdehyde ⇌ 2-Oxoglutarate + L-2,4-Diaminobutyrate in the cytosol. L-2,4-diaminobutyrate:2-oxoglutarate 4-aminotransferase (EC 2.6.1.76), no gene assigned.
- H+ + L-2,4-Diaminobutyrate → CO2 + 1,3-Propanediamine in the cytosol. L-2,4-diaminobutanoate carboxy-lyase (EC 4.1.1.86), no gene assigned.
- NADH + H+ + 3-Phosphonooxypyruvate → NAD + 3-Phosphoglycerate in the cytosol. 3-Phospho-D-glycerate:NAD+ 2-oxidoreductase (EC 1.1.1.95), no gene assigned.
- Glycine + Acetaldehyde → L-Threonine in the cytosol. L-Threonine acetaldehyde-lyase (EC 4.1.2.5), no gene assigned.
- L-Threonine → NH3 + 2-Oxobutyrate in the cytosol. L-threonine ammonia-lyase (EC 4.3.1.19), no gene assigned.
- H2O + Cystathionine ⇌ NH3 + L-Cysteine + 2-Oxobutyrate in the cytosol. L-Cystathionine Lysteine-lyase (deaminating) (EC 4.4.1.1), no gene assigned.
- H2O + Glycine + 5-10-Methylenetetrahydrofolate ⇌ L-Serine + Tetrahydrofolate in the cytosol. 5,10-Methylenetetrahydrofolate:glycine hydroxymethyltransferase (EC 2.1.2.1), no gene assigned.
- L-Serine → NH3 + Pyruvate in the cytosol. L-serine ammonia-lyase (EC 4.2.1.13, 4.3.1.15, 4.3.1.17, 4.3.1.19), no gene assigned.
- L-Serine + Indoleglycerol phosphate → H2O + L-Tryptophan + Glyceraldehyde3-phosphate in the cytosol. L-Serine hydro-lyase (adding indoleglycerol-phosphate) (EC 4.2.1.20), no gene assigned.
- L-Serine + CDP-diacylglycerol → CMP + H+ + ps_BS in the cytosol. CDPdiacylglycerol:L-serine 3-O-phosphatidyltransferase (EC 2.7.8.8), no gene assigned.
- ATP + L-Aspartate + H+ ⇌ ADP + 4-Phospho-L-aspartate in the cytosol. ATP:L-aspartate 4-phosphotransferase (EC 2.7.2.4), no gene assigned.
- NADP + Phosphate + L-Aspartate4-semialdehyde ⇌ NADPH + 4-Phospho-L-aspartate in the cytosol. L-Aspartate-4-semialdehyde:NADP+ oxidoreductase (phosphorylating) (EC 1.2.1.11), no gene assigned.
- H2O + O2 + Sarcosine → H2O2 + Glycine + Formaldehyde in the cytosol. Sarcosine:oxygen oxidoreductase (demethylating) (EC 1.5.3.1), no gene assigned.
- H2O + O-Phospho-L-homoserine → Phosphate + H+ + L-Threonine in the cytosol. O-Phospho-L-homoserine phospho-lyase (adding water) (EC 4.2.3.1, 4.2.99.2), no gene assigned.
- L-Allothreonine → Glycine + Acetaldehyde in the cytosol. L-Allothreonine acetaldehyde-lyase (EC 4.1.2.5), no gene assigned.
- NAD + Dihydrolipolprotein ⇌ NADH + H+ + Lipoylprotein in the cytosol. dihydrolipoylprotein:NAD+ oxidoreductase (EC 1.8.1.4), no gene assigned.